Drug metabolism in Homo sapiens (part 1 of 4)
Subsystem of blankName (saracardoso/Metabolic_Models), a genome-scale metabolic model of Homo sapiens. It holds 572 reactions and 55 genes.

1. uptake of 1-OH-midazolam-glucuronide into hepatocytes (MAR12336)
   1'-OH-midazolam-glucuronide [extracellular] => 1'-OH-midazolam-glucuronide [cytosol]
   Evidence: PMID 17498391 Closed in the default model.

2. beta oxidation of 3-S-hydroxy-pravastatin-CoA to tatranor-CoA derivative in hepatocytes, mitochondria (MAR12371), EC 1.3.99.-, 4.2.1.17, 1.1.1.211, 2.3.1.16
   2 CoA + 2 FAD + 2 H2O + 2 NAD+ + 3'-S-hydroxy-pravastatin-CoA => 2 acetyl-CoA + 2 FADH2 + 2 H+ + 2 NADH + O2 + 3'-S-hydroxy-pravastatin-tetranor-CoA  (mitochondria)
   Genes: ACADVL or HADHA or HADHB
   Evidence: PMID 1680649

3. 3HPVSTETCOAitm (MAR12897)
   3'-S-hydroxy-pravastatin-tetranor-CoA [mitochondria] <=> 3'-S-hydroxy-pravastatin-tetranor-CoA [cytosol]

4. 3HPVSTETCOAitx (MAR12898)
   3'-S-hydroxy-pravastatin-tetranor-CoA [peroxisome] <=> 3'-S-hydroxy-pravastatin-tetranor-CoA [cytosol]

5. 3HPVSTEThc (MAR12992)
   H2O + 3'-S-hydroxy-pravastatin-tetranor-CoA => CoA + H+ + 3'-S-hydroxy-pravastatin-tetranor  (cytosol)

6. efflux of 3-S-hydroxy-pravastatin-tetranor into bile (MAR12373)
   ATP [cytosol] + H2O [cytosol] + 3'-S-hydroxy-pravastatin-tetranor [cytosol] => ADP [cytosol] + H+ [cytosol] + Pi [cytosol] + 3'-S-hydroxy-pravastatin-tetranor [extracellular]
   Genes: ABCC2 or ABCB11 or ABCG2
   Evidence: PMID 16714062, 17177112 Closed in the default model.

7. exit of 3-S-hydroxy-pravastatin-tetranor into hepatic vein (MAR12374)
   3'-S-hydroxy-pravastatin-tetranor [cytosol] <=> 3'-S-hydroxy-pravastatin-tetranor [extracellular]
   Evidence: PMID 1680649, 11192473, 9804052, 16714062, 18563955

8. formation of 3-methoxy-acetaminophen in hepatocytes (MAR12386)
   SAM + 3-hydroxy-acetaminophen => H+ + SAH + 3-methoxy-acetaminophen  (cytosol)
   Evidence: PMID 6705983, 3936286, 12418493 Closed in the default model.

9. sulphation of 3-methoxy-acetaminophen in hepatocytes (MAR12836)
   PAPS + SAH + 3-methoxy-acetaminophen => PAP + SAM + sulphate-conjugate-3-methoxy-acetaminophen  (cytosol)
   Evidence: PMID 1026559, 11215692 Closed in the default model.

10. efflux of sulphate-conjugate-3-methoxy-acetaminophen into hepatic vein (MAR12837)
   ATP [cytosol] + H2O [cytosol] + sulphate-conjugate-3-methoxy-acetaminophen [cytosol] => ADP [cytosol] + H+ [cytosol] + Pi [cytosol] + sulphate-conjugate-3-methoxy-acetaminophen [extracellular]
   Evidence: PMID 1026559, 11215692 Closed in the default model.

11. 3MEACMPitr (MAR12901)
   3-methoxy-acetaminophen [cytosol] => 3-methoxy-acetaminophen [endoplasmic reticulum] Closed in the default model.

12. glucuronidation of 3-methoxy-acetaminophen in hepatocytes (MAR12728), EC 2.4.1.17
   SAH + UDP-glucuronate + 3-methoxy-acetaminophen => SAM + UDP + glucuronide-conjugate of 3-methoxy-acetaminophen  (endoplasmic reticulum)
   Genes: UGT1A6 or UGT1A9 or UGT1A1
   Evidence: PMID 1026559, 11215692 Closed in the default model.

13. efflux of 3-OH-acetaminophen into hepatic vein (MAR12388)
   ATP [cytosol] + H2O [cytosol] + 3-hydroxy-acetaminophen [cytosol] => ADP [cytosol] + H+ [cytosol] + Pi [cytosol] + 3-hydroxy-acetaminophen [extracellular]
   Evidence: PMID 1026559, 11215692

14. oxidation of 3-alpha-iso-pravastatin to 5,6-epoxy-3-alpha-iso-pravastatin in hepatocytes (MAR12409), EC 1.14.13.-
   H+ + NADPH + O2 + 3-alpha-iso-pravastatin => H2O + NADP+ + 5,6-epoxy-3-alpha-iso-pravastatin  (endoplasmic reticulum)
   Genes: CYP3A4
   Evidence: PMID 9929499, 1680649, 9804052, 11192474 Closed in the default model.

15. 56EPPVSitr (MAR12909)
   5,6-epoxy-3-alpha-iso-pravastatin [endoplasmic reticulum] => 5,6-epoxy-3-alpha-iso-pravastatin [cytosol] Closed in the default model.

16. efflux of 5,6-epoxy-3-alpha-iso-pravastatin into bile (MAR12410)
   ATP [cytosol] + H2O [cytosol] + 5,6-epoxy-3-alpha-iso-pravastatin [cytosol] => ADP [cytosol] + H+ [cytosol] + Pi [cytosol] + 5,6-epoxy-3-alpha-iso-pravastatin [extracellular]
   Genes: ABCC2 or ABCB11 or ABCG2
   Evidence: PMID 16714062, 17177112 Closed in the default model.

17. exit of 5,6-epoxy-3-alpha-iso-pravastatin into hepatic vein (MAR12411)
   5,6-epoxy-3-alpha-iso-pravastatin [cytosol] => 5,6-epoxy-3-alpha-iso-pravastatin [extracellular]
   Evidence: PMID 1680649, 11192473, 9804052, 16714062, 18563955 Closed in the default model.

18. exit of 5-hydroxy-fluvastatin-glucuronide into hepatic vein for excretion in urine (MAR12413)
   5-hydroxy-fluvastatin-glucuronide [cytosol] => 5-hydroxy-fluvastatin-glucuronide [extracellular]
   Evidence: PMID 8104114, 11368292 Closed in the default model.

19. conversion of 6-beta-carboxy simvastatin lactone to acid form (MAR12425), EC 3.1.1.2
   H2O + 6'-beta-carboxy-simvastatin-lactone form => H+ + 6'-beta-carboxy-simvastatin-acid form  (cytosol)
   Genes: PON3
   Evidence: PMID 1976071, 9321523 Closed in the default model.

20. efflux of 6-beta-carboxy-simvastatin-acid form into bile (MAR12426)
   ATP [cytosol] + H2O [cytosol] + 6'-beta-carboxy-simvastatin-acid form [cytosol] => ADP [cytosol] + H+ [cytosol] + Pi [cytosol] + 6'-beta-carboxy-simvastatin-acid form [extracellular] Closed in the default model.

21. uptake of 6-beta-hydroxy-lovastatin by hepatocytes (MAR12433)
   6'-beta-hydroxy-lovastatin lactone form [extracellular] <=> 6'-beta-hydroxy-lovastatin lactone form [cytosol]
   Evidence: PMID 16714062, 19785645

22. conversion of lactone form of 6-beta-hydroxy-lovastatin to acid form (MAR12432), EC 3.1.1.2
   H2O + 6'-beta-hydroxy-lovastatin lactone form => H+ + 6'-beta-hydroxy-lovastatin-acid form  (cytosol)
   Genes: PON3
   Evidence: PMID 7905377

23. acid catalyzed rearrangement of 6-beta-hydroxy-lovastatin-acid form (MAR12753)
   6'-beta-hydroxy-lovastatin-acid form => 3'-hydroxy-iso-delta-4',5'-hydroxy acid form of lovastatin  (cytosol)
   Evidence: PMID 7905377

24. release of 3-hydroxy-iso-delta-4,5-hydroxy acid form of lovastatin into bile (MAR12754)
   ATP [cytosol] + H2O [cytosol] + 3'-hydroxy-iso-delta-4',5'-hydroxy acid form of lovastatin [cytosol] => ADP [cytosol] + H+ [cytosol] + Pi [cytosol] + 3'-hydroxy-iso-delta-4',5'-hydroxy acid form of lovastatin [extracellular]
   Genes: ABCB1

25. conversion of 6-beta-hydroxy-methyl simvastatin lactone to acid form (MAR12434), EC 3.1.1.2
   H2O + 6'-beta-hydroxy-methyl-simvastatin-lactone form => H+ + 6'-beta-hydroxy-methyl-simvastatin-acid form  (cytosol)
   Genes: PON3
   Evidence: PMID 1976071, 9321523 Closed in the default model.

26. efflux of 6-beta-hydroxy-methyl-simvastatin-acid into bile (MAR12435)
   ATP [cytosol] + H2O [cytosol] + 6'-beta-hydroxy-methyl-simvastatin-acid form [cytosol] => ADP [cytosol] + H+ [cytosol] + Pi [cytosol] + 6'-beta-hydroxy-methyl-simvastatin-acid form [extracellular] Closed in the default model.

27. uptake of 6-exomethylene-lovastatin by hepatocytes (MAR12442)
   6'-exomethylene-lovastatin lactone form [extracellular] <=> 6'-exomethylene-lovastatin lactone form [cytosol]
   Evidence: PMID 16714062, 19785645

28. conversion of lactone form of 6-exomethylene-lovastatin to acid form (MAR12440), EC 3.1.1.2
   H2O + 6'-exomethylene-lovastatin lactone form => H+ + 6'-exomethylene-lovastatin-acid form  (cytosol)
   Genes: PON3
   Evidence: PMID 9929499, 15772423, 1929403

29. release of 6-exomethylene-lovastatin-acid form into bile (MAR12441)
   ATP [cytosol] + H2O [cytosol] + 6'-exomethylene-lovastatin-acid form [cytosol] => ADP [cytosol] + H+ [cytosol] + Pi [cytosol] + 6'-exomethylene-lovastatin-acid form [extracellular]
   Genes: ABCB1

30. exit of 6-hydroxy-fluvastatin-glucuronide into hepatic vein for excretion in urine (MAR12445)
   6-hydroxy-fluvastatin-glucuronide [cytosol] => 6-hydroxy-fluvastatin-glucuronide [extracellular]
   Evidence: PMID 8104114, 11368292 Closed in the default model.

31. efflux of 6-hydroxy-fluvastatin into bile for excretion into faeces (MAR12447)
   ATP [cytosol] + H2O [cytosol] + 6-hydroxy-fluvastatin [cytosol] => ADP [cytosol] + H+ [cytosol] + Pi [cytosol] + 6-hydroxy-fluvastatin [extracellular] Closed in the default model.

32. oxidation of 3-alpha-iso-pravastatin to 7-hydroxy-3-alpha-iso-pravastatin in hepatocytes (MAR12457), EC 1.14.13.-
   H+ + NADPH + O2 + 3-alpha-iso-pravastatin => H2O + NADP+ + 7-hydroxy-3-alpha-iso-pravastatin  (endoplasmic reticulum)
   Genes: CYP3A4
   Evidence: PMID 9929499, 1680649, 9804052, 11192474 Closed in the default model.

33. 7HPVSitr (MAR12925)
   7-hydroxy-3-alpha-iso-pravastatin [endoplasmic reticulum] => 7-hydroxy-3-alpha-iso-pravastatin [cytosol] Closed in the default model.

34. efflux of 7-hydroxy-3-alpha-iso-pravastatin into bile (MAR12458)
   ATP [cytosol] + H2O [cytosol] + 7-hydroxy-3-alpha-iso-pravastatin [cytosol] => ADP [cytosol] + H+ [cytosol] + Pi [cytosol] + 7-hydroxy-3-alpha-iso-pravastatin [extracellular]
   Genes: ABCC2 or ABCB11 or ABCG2
   Evidence: PMID 16714062, 17177112 Closed in the default model.

35. exit of 7-hydroxy-3-alpha-iso-pravastatin into hepatic vein (MAR12459)
   7-hydroxy-3-alpha-iso-pravastatin [cytosol] => 7-hydroxy-3-alpha-iso-pravastatin [extracellular]
   Evidence: PMID 1680649, 11192473, 9804052, 16714062, 18563955 Closed in the default model.

36. uptake of allopurinol by the enterocytes (MAR12460)
   H+ [extracellular] + allopurinol [extracellular] => H+ [cytosol] + allopurinol [cytosol]
   Genes: SLC28A3
   Evidence: PMID 17655371

37. oxidation of allopurinol to oxypurinol in hepatocytes (MAR12472), EC 1.17.3.2, 1.2.3.1
   H2O + O2 + allopurinol => H2O2 + oxypurinol  (cytosol)
   Genes: AOX1 or XDH
   Evidence: PMID 17655371

38. conjugation of oxypurinol to oxypurinol-1-riboside (MAR12802)
   oxypurinol + udp-ribose => H+ + UDP + oxypurinol-1-riboside  (cytosol)
   Evidence: PMID 17655371 Closed in the default model.

39. release of oxypurinol-1-riboside into hepatic vein (MAR12804)
   oxypurinol-1-riboside [cytosol] => oxypurinol-1-riboside [extracellular]
   Evidence: PMID 17655371 Closed in the default model.

40. conjugation of oxypurinol to oxypurinol-7-riboside (MAR12803)
   oxypurinol + udp-ribose => H+ + UDP + oxypurinol-7-riboside  (cytosol)
   Evidence: PMID 17655371 Closed in the default model.

41. release of oxypurinol-7-riboside into hepatic vein (MAR12805)
   oxypurinol-7-riboside [cytosol] => oxypurinol-7-riboside [extracellular]
   Evidence: PMID 17655371 Closed in the default model.

42. uptake of oxypurinol by hepatocytes (MAR12806)
   oxypurinol [extracellular] <=> oxypurinol [cytosol]
   Genes: SLC22A7
   Evidence: PMID 17655371

43. release of oxypurinol into portal blood (MAR12807)
   H+ [cytosol] + oxypurinol [cytosol] => H+ [extracellular] + oxypurinol [extracellular]
   Evidence: PMID 17655371 Closed in the default model.

44. uptake of allopurinol by the hepatocytes (MAR12473)
   allopurinol [extracellular] <=> allopurinol [cytosol]
   Genes: SLC22A7
   Evidence: PMID 17655371

45. uptake of allopurinol by the enterocytes (MAR12471)
   Na+ [extracellular] + allopurinol [extracellular] => Na+ [cytosol] + allopurinol [cytosol]
   Genes: SLC28A2 or SLC28A1 or SLC28A3
   Evidence: PMID 14625347, 17722647 Closed in the default model.

46. efflux of AM1Ac-cyclosporine into hepatic vein (MAR12480)
   AM1Ac (cyclosporine) [cytosol] => AM1Ac (cyclosporine) [extracellular]
   Evidence: PMID 1788988, 8361996, 8595701, 3276417 Closed in the default model.

47. efflux of AM1c-glucuronide into bile (MAR12496)
   ATP [cytosol] + H2O [cytosol] + AM1c-glucuronide (cyclosporine) [cytosol] => ADP [cytosol] + H+ [cytosol] + Pi [cytosol] + AM1c-glucuronide (cyclosporine) [extracellular]
   Evidence: PMID 8361996, 8595701, 3276417, 1788988 Closed in the default model.

48. release of S-carboxy ibuprofen glucuronide into hepatic vein (MAR12526)
   S-carboxy ibuprofen glucuronide [cytosol] => S-carboxy ibuprofen glucuronide [extracellular]
   Evidence: PMID 9515184 Closed in the default model.

49. de-lactonization of cerivastatin-M31 to cerivastatin-M23 in hepatocytes (MAR12561)
   H+ + H2O + SAH + cerivastatin-M31 => SAM + cerivastatin-M23  (cytosol)
   Evidence: PMID 9172950, 11950779, 15801541 Closed in the default model.

50. efflux of cerivastatin-M23 into bile (MAR12545)
   ATP [cytosol] + H2O [cytosol] + cerivastatin-M23 [cytosol] => ADP [cytosol] + H+ [cytosol] + Pi [cytosol] + cerivastatin-M23 [extracellular]
   Genes: ABCG2 Closed in the default model.

51. exit of cerivastatin-M23 into hepatic vein (MAR12546)
   cerivastatin-M23 [cytosol] => cerivastatin-M23 [extracellular]
   Evidence: PMID 10976657 Closed in the default model.

52. exit of deoxy-fluvastatin-dinor into hepatic vein for excretion in urine (MAR12563)
   deoxy-fluvastatin-dinor [cytosol] <=> deoxy-fluvastatin-dinor [extracellular]
   Evidence: PMID 8104114, 11368292

53. efflux of N-desisopropyl-fluvastatin into bile for excretion into faeces (MAR12565)
   ATP [cytosol] + H2O [cytosol] + N-desisopropyl-fluvastatin [cytosol] => ADP [cytosol] + H+ [cytosol] + Pi [cytosol] + N-desisopropyl-fluvastatin [extracellular] Closed in the default model.

54. efflux of 31-O-Desmethyl,19-Hydroxy,37, 39-Epoxy-tacrolimus into bile (MAR12573)
   ATP [cytosol] + H2O [cytosol] + 31-O-Desmethyl,19-Hydroxy,37, 39-Epoxy-tacrolimus [cytosol] => ADP [cytosol] + H+ [cytosol] + Pi [cytosol] + 31-O-Desmethyl,19-Hydroxy,37, 39-Epoxy-tacrolimus [extracellular]
   Evidence: PMID 10348790, 17965516, 12190331, 7534100 Closed in the default model.

55. exit of 31-O-Desmethyl,19-Hydroxy,37, 39-Epoxy-tacrolimus into hepatic vein (MAR12574)
   31-O-Desmethyl,19-Hydroxy,37, 39-Epoxy-tacrolimus [cytosol] => 31-O-Desmethyl,19-Hydroxy,37, 39-Epoxy-tacrolimus [extracellular]
   Evidence: PMID 10348790, 17965516, 12190331, 7534100 Closed in the default model.

56. exit of des-isopropyl-dihydro-fluvastatin-tetranor-glucuronide into hepatic vein for excretion in urine (MAR12722)
   des-isopropyl-dihydro-fluvastatin-tetranor-glucuronide [cytosol] => des-isopropyl-dihydro-fluvastatin-tetranor-glucuronide [extracellular]
   Evidence: PMID 8104114, 11368292 Closed in the default model.

57. exit of des-isopropyl-dihydro-fluvastatin-tetranor into hepatic vein for excretion in urine (MAR12723)
   des-isopropyl-dihydro-fluvastatin-tetranor [cytosol] => des-isopropyl-dihydro-fluvastatin-tetranor [extracellular]
   Evidence: PMID 8104114, 11368292 Closed in the default model.

58. efflux of glucuronide-conjugate of 3-methoxy-acetaminophen into hepatic vein (MAR12729)
   ATP [cytosol] + H2O [cytosol] + glucuronide-conjugate of 3-methoxy-acetaminophen [cytosol] => ADP [cytosol] + H+ [cytosol] + Pi [cytosol] + glucuronide-conjugate of 3-methoxy-acetaminophen [extracellular]
   Evidence: PMID 1026559, 11215692 Closed in the default model.

59. efflux of glucuronide-thiomethyl-acetaminophen conjugate into hepatic vein (MAR12733)
   ATP [cytosol] + H2O [cytosol] + glucuronide-thiomethyl-acetaminophen conjugate [cytosol] => ADP [cytosol] + H+ [cytosol] + Pi [cytosol] + glucuronide-thiomethyl-acetaminophen conjugate [extracellular]
   Evidence: PMID 1026559, 11215692 Closed in the default model.

60. uptake of ibuprofen-R into hepatocytes (MAR12742)
   urate [cytosol] + ibuprofen-R [extracellular] => urate [extracellular] + ibuprofen-R [cytosol]
   Evidence: PMID 9918568, 21389119, 10462545, 18309312, 12883891 Closed in the default model.

61. uptake of ibuprofen-S into hepatocytes (MAR12751)
   urate [cytosol] + ibuprofen-S [extracellular] <=> urate [extracellular] + ibuprofen-S [cytosol]
   Evidence: PMID 9918568, 21389119, 10462545, 18309312, 12883891

62. biliary excretion of ibuprofen from hepatocytes (MAR12750)
   ATP [cytosol] + H2O [cytosol] + ibuprofen-S [cytosol] => ADP [cytosol] + H+ [cytosol] + Pi [cytosol] + ibuprofen-S [extracellular]
   Evidence: PMID 20032540 Closed in the default model.

63. passive diffusion of ibuprofen_S (MAR12752)
   ibuprofen-S [extracellular] => ibuprofen-S [cytosol]
   Evidence: PMID 20726987 Closed in the default model.

64. IBUP_Sitr (MAR12956)
   ibuprofen-S [cytosol] => ibuprofen-S [endoplasmic reticulum] Closed in the default model.

65. glucuronidation of ibuprofen in hepatocytes (MAR12736), EC 2.4.1.17
   UDP-glucuronate + ibuprofen-S => UDP + ibuprofen acyl glucuronide  (endoplasmic reticulum)
   Genes: UGT2B7 or UGT1A9 or UGT1A3
   Evidence: PMID 21862693, 11154740, 10836148, 20926620 Closed in the default model.

66. IBUPGLUCitr (MAR12957)
   ibuprofen acyl glucuronide [endoplasmic reticulum] => ibuprofen acyl glucuronide [cytosol] Closed in the default model.

67. release of iboprofen acyl glucuronides into the portal blood (MAR12735)
   ATP [cytosol] + H2O [cytosol] + ibuprofen acyl glucuronide [cytosol] => ADP [cytosol] + H+ [cytosol] + Pi [cytosol] + ibuprofen acyl glucuronide [extracellular]
   Evidence: PMID 19889793 Closed in the default model.

68. uptake of ibuprofen acyl glucuronide into hepatocytes (MAR12734)
   ibuprofen acyl glucuronide [extracellular] => ibuprofen acyl glucuronide [cytosol] Closed in the default model.

69. oxidation of S-ibuprofen to 1-hydroxy ibuprofen (MAR12746), EC 1.14.13.-
   H+ + NADPH + O2 + ibuprofen-S => H2O + NADP+ + 1-hydroxy S-ibuprofen  (endoplasmic reticulum)
   Genes: CYP2C9
   Evidence: PMID 12296989 Closed in the default model.

70. glucuronidation of 1-hydroxy ibuprofen (MAR12333), EC 2.4.1.17
   UDP-glucuronate + 1-hydroxy S-ibuprofen => UDP + 1-hydroxy S-ibuprofen-glucuronide  (endoplasmic reticulum)
   Genes: UGT2B7 or UGT1A9 or UGT1A3
   Evidence: PMID 9515184 Closed in the default model.

71. 1HIBUPGLUitr (MAR12882)
   1-hydroxy S-ibuprofen-glucuronide [endoplasmic reticulum] => 1-hydroxy S-ibuprofen-glucuronide [cytosol] Closed in the default model.

72. release of 1-hydroxy S-ibuprofen-glucuronide into hepatic vein (MAR12332)
   1-hydroxy S-ibuprofen-glucuronide [cytosol] => 1-hydroxy S-ibuprofen-glucuronide [extracellular]
   Evidence: PMID 9515184 Closed in the default model.

73. 1HIBUP_Sitr (MAR12881)
   1-hydroxy S-ibuprofen [endoplasmic reticulum] => 1-hydroxy S-ibuprofen [cytosol] Closed in the default model.

74. release of 1-hydroxy-ibuprofen into hepatic vein (MAR12334)
   1-hydroxy S-ibuprofen [cytosol] => 1-hydroxy S-ibuprofen [extracellular]
   Evidence: PMID 9515184 Closed in the default model.

75. oxidation of S-ibuprofen to 2-hydroxy-ibuprofen in heaptocytes (MAR12747), EC 1.14.13.-, 1.14.14.1
   H+ + NADPH + O2 + ibuprofen-S => H2O + NADP+ + 2-hydroxy-S-ibuprofen  (endoplasmic reticulum)
   Genes: CYP2C9 or CYP2C8 or CYP3A4 or CYP2C19
   Evidence: PMID 9296349, 12296989, 18787056 Closed in the default model.

76. glucuronidation of S-2-hydroxy ibuprofen (MAR12355), EC 2.4.1.17
   UDP-glucuronate + 2-hydroxy-S-ibuprofen => UDP + 2-hydroxy S-ibuprofen-glucuronide  (endoplasmic reticulum)
   Genes: UGT2B7 or UGT1A9 or UGT1A3
   Evidence: PMID 9515184 Closed in the default model.

77. 2HIBUPGLUC_Sitr (MAR12888)
   2-hydroxy S-ibuprofen-glucuronide [endoplasmic reticulum] => 2-hydroxy S-ibuprofen-glucuronide [cytosol] Closed in the default model.

78. release of 2-hydroxy S-ibuprofen-glucuronide into hepatic vein (MAR12353)
   2-hydroxy S-ibuprofen-glucuronide [cytosol] => 2-hydroxy S-ibuprofen-glucuronide [extracellular]
   Evidence: PMID 9515184 Closed in the default model.

79. 2HIBUP_Sitr (MAR12887)
   2-hydroxy-S-ibuprofen [endoplasmic reticulum] => 2-hydroxy-S-ibuprofen [cytosol] Closed in the default model.

80. release of S-2-hydroxy-ibuprofen into hepatic vein (MAR12356)
   2-hydroxy-S-ibuprofen [cytosol] => 2-hydroxy-S-ibuprofen [extracellular]
   Evidence: PMID 9515184 Closed in the default model.

81. oxidation of S-ibuprofen to 3-hydroxy-ibuprofen in heaptocytes (MAR12748), EC 1.14.13.-, 1.14.14.1
   H+ + NADPH + O2 + ibuprofen-S => H2O + NADP+ + 3-hydroxy S-ibuprofen  (endoplasmic reticulum)
   Genes: CYP2C9 or CYP2C8 or CYP3A4 or CYP2C19
   Evidence: PMID 9296349, 18787056 Closed in the default model.

82. glucuronidation of S-3-hydroxy ibuprofen (MAR12367), EC 2.4.1.17
   UDP-glucuronate + 3-hydroxy S-ibuprofen => UDP + 3-hydroxy S-ibuprofen-glucuronide  (endoplasmic reticulum)
   Genes: UGT2B7 or UGT1A9 or UGT1A3
   Evidence: PMID 9515184 Closed in the default model.

83. 3HIBUPGLUC_Sitr (MAR12892)
   3-hydroxy S-ibuprofen-glucuronide [endoplasmic reticulum] => 3-hydroxy S-ibuprofen-glucuronide [cytosol] Closed in the default model.

84. release of 3-hydroxy S-ibuprofen-glucuronide into hepatic vein (MAR12365)
   3-hydroxy S-ibuprofen-glucuronide [cytosol] => 3-hydroxy S-ibuprofen-glucuronide [extracellular]
   Evidence: PMID 9515184 Closed in the default model.

85. 3HIBUP_Sitr (MAR13022)
   3-hydroxy S-ibuprofen [endoplasmic reticulum] => 3-hydroxy S-ibuprofen [cytosol] Closed in the default model.

86. release of S-3-hydroxy-ibuprofen into hepatic vein (MAR12368)
   3-hydroxy S-ibuprofen [cytosol] => 3-hydroxy S-ibuprofen [extracellular]
   Evidence: PMID 9515184 Closed in the default model.

87. oxidation of S-3-hydroxy ibuprofen to S-carboxy ibuprofen (MAR12749), EC 1.14.13.-
   O2 + 3-hydroxy S-ibuprofen => H+ + H2O + S-carboxy ibuprofen  (cytosol)
   Genes: CYP2C9
   Evidence: PMID 9515184, 12296989, 9296349 Closed in the default model.

88. release of S-carboxy ibuprofen into hepatic vein (MAR12529)
   S-carboxy ibuprofen [cytosol] => S-carboxy ibuprofen [extracellular]
   Evidence: PMID 9515184 Closed in the default model.

89. CARIBUP_Sitr (MAR12936)
   S-carboxy ibuprofen [cytosol] => S-carboxy ibuprofen [endoplasmic reticulum] Closed in the default model.

90. glucuronidation of S-carboxy ibuprofen (MAR12528), EC 2.4.1.17
   UDP-glucuronate + S-carboxy ibuprofen => UDP + S-carboxy ibuprofen glucuronide  (endoplasmic reticulum)
   Genes: UGT2B7 or UGT1A9 or UGT1A3
   Evidence: PMID 9515184 Closed in the default model.

91. thioesterification of ibuprofen_R in hepatocytes (MAR12737), EC 6.2.1.3
   ATP + CoA + ibuprofen-R => AMP + PPi + ibuprofen-CoA-R form  (cytosol)
   Genes: ACSL1
   Evidence: PMID 10725307, 1859831, 8381432, 18988084

92. chiral conversion of R to S form of iburpofen in hepatocytes (MAR12741), EC 5.1.99.4
   ibuprofen-CoA-R form <=> ibuprofen-CoA-S form  (cytosol)
   Genes: AMACR
   Evidence: PMID 8381432, 19949916

93. hydrolysis of ibuprofen-CoA in hepatocytes (MAR12744), EC 3.1.2.2, 3.1.2.27, 3.1.2.-
   H2O + ibuprofen-CoA-S form => CoA + H+ + ibuprofen-S  (cytosol)
   Genes: ACOT8 or ACOT2 or ACOT11 or ACOT4
   Evidence: PMID 9299485

94. taurine conjugation of S-ibuprofen (MAR12745)
   taurine + ibuprofen-CoA-S form => CoA + H+ + taurine conjugate of S-ibuprofen  (cytosol) Closed in the default model.

95. release of taurine conjugate of S-ibuprofen into hepatic vein (MAR12853)
   taurine conjugate of S-ibuprofen [cytosol] => taurine conjugate of S-ibuprofen [extracellular]
   Evidence: PMID 9515184 Closed in the default model.

96. passive diffusion of ibuprofen_R (MAR12743)
   ibuprofen-R [extracellular] <=> ibuprofen-R [cytosol]
   Evidence: PMID 20726987

97. IBUP_Ritr (MAR12955)
   ibuprofen-R [cytosol] => ibuprofen-R [endoplasmic reticulum] Closed in the default model.

98. oxidation of R-ibuprofen to 2-hydroxy-ibuprofen in heaptocytes (MAR12738), EC 1.14.13.-, 1.14.14.1
   H+ + NADPH + O2 + ibuprofen-R => H2O + NADP+ + 2-hydroxy-R-ibuprofen  (endoplasmic reticulum)
   Genes: CYP2C9 or CYP2C8 or CYP3A4 or CYP2C19
   Evidence: PMID 9296349, 18787056 Closed in the default model.

99. 2HIBUP_Ritr (MAR12886)
   2-hydroxy-R-ibuprofen [endoplasmic reticulum] => 2-hydroxy-R-ibuprofen [cytosol] Closed in the default model.

100. release of R-2-hydroxy-ibuprofen into hepatic vein (MAR12354)
   2-hydroxy-R-ibuprofen [cytosol] => 2-hydroxy-R-ibuprofen [extracellular]
   Evidence: PMID 9515184 Closed in the default model.

101. oxidation of R-ibuprofen to 3-hydroxy-ibuprofen in heaptocytes (MAR12739), EC 1.14.13.-, 1.14.14.1
   H+ + NADPH + O2 + ibuprofen-R => H2O + NADP+ + 3-hydroxy R-ibuprofen  (endoplasmic reticulum)
   Genes: CYP2C9 or CYP2C8 or CYP3A4 or CYP2C19
   Evidence: PMID 9296349, 18787056 Closed in the default model.

102. 3HIBUP_Ritr (MAR12891)
   3-hydroxy R-ibuprofen [endoplasmic reticulum] => 3-hydroxy R-ibuprofen [cytosol] Closed in the default model.

103. release of R-3-hydroxy-ibuprofen into hepatic vein (MAR12366)
   3-hydroxy R-ibuprofen [cytosol] => 3-hydroxy R-ibuprofen [extracellular]
   Evidence: PMID 9515184 Closed in the default model.

104. oxidation of R-3-hydroxy ibuprofen to R-carboxy ibuprofen (MAR12740), EC 1.14.13.-
   O2 + 3-hydroxy R-ibuprofen => H+ + H2O + R-carboxy ibuprofen  (cytosol)
   Genes: CYP2C9
   Evidence: PMID 9515184, 12296989, 9296349 Closed in the default model.

105. release of R-carboxy ibuprofen into hepatic vein (MAR12527)
   R-carboxy ibuprofen [cytosol] => R-carboxy ibuprofen [extracellular]
   Evidence: PMID 9515184 Closed in the default model.

106. uptake of Losartan-E3174 into hepatocytes via diffusion (MAR12755)
   Losartan-E3174/ losartan-M6 [extracellular] => Losartan-E3174/ losartan-M6 [cytosol]
   Evidence: PMID 16029066 Closed in the default model.

107. efflux of Losartan-N1-glucuronide into hepatic vein (MAR12759)
   Losartan-N1-glucuronide [cytosol] => Losartan-N1-glucuronide [extracellular]
   Evidence: PMID 9918907, 16029066, 9518174, 1352222 Closed in the default model.

108. efflux of Losartan-M1 into hepatic vein (MAR12762)
   Losartan-M1 [cytosol] => Losartan-M1 [extracellular]
   Evidence: PMID 9918907, 16029066, 9518174, 1352222 Closed in the default model.

109. efflux of Losartan-M2 into hepatic vein (MAR12764)
   Losartan-M2 [cytosol] => Losartan-M2 [extracellular]
   Evidence: PMID 9918907, 16029066, 9518174, 1352222 Closed in the default model.

110. efflux of Losartan-M4 (glucuronide derivative) into hepatic vein (MAR12766)
   Losartan-M4 (glucuronide derivative) [cytosol] => Losartan-M4 (glucuronide derivative) [extracellular]
   Evidence: PMID 9918907, 16029066, 9518174, 1352222 Closed in the default model.

111. efflux of Losartan-M5 into hepatic vein (MAR12768)
   Losartan-M5 [cytosol] => Losartan-M5 [extracellular]
   Evidence: PMID 9918907, 16029066, 9518174, 1352222 Closed in the default model.

112. uptake of Losartan-N2-glucuronide / Losartan-M7 into hepatocytes via diffusion (MAR12769)
   Losartan-N2-glucuronide / Losartan-M7 [extracellular] => Losartan-N2-glucuronide / Losartan-M7 [cytosol]
   Evidence: PMID 16029066 Closed in the default model.

113. efflux of N-desmethyl-rosuvastatin into bile (MAR12793)
   ATP [cytosol] + H2O [cytosol] + N-desmethyl-rosuvastatin [cytosol] => ADP [cytosol] + H+ [cytosol] + Pi [cytosol] + N-desmethyl-rosuvastatin [extracellular]
   Genes: ABCG2 Closed in the default model.

114. oxidation of nifepine to nitropyridine metabolite in hepatocytes (MAR12801)
   NADP+ + nifedipine => H+ + NADPH + Nitropyridine metabolite of nifedipine  (cytosol)
   Evidence: PMID 3203042, 12814972, 3609112 Closed in the default model.

115. exit of nitropyridine metabolite of nifedipine into portal vein (MAR12799)
   Nitropyridine metabolite of nifedipine [cytosol] => Nitropyridine metabolite of nifedipine [extracellular]
   Evidence: PMID 3203042 Closed in the default model.

116. NFDNPYitr (MAR12971)
   Nitropyridine metabolite of nifedipine [cytosol] => Nitropyridine metabolite of nifedipine [endoplasmic reticulum] Closed in the default model.

117. demethylation of nitropyridine metabolite of nifedipine in hepatocytes (MAR12796)
   SAH + Nitropyridine metabolite of nifedipine => SAM + acid metabolite of nifedipine  (endoplasmic reticulum)
   Evidence: PMID 3203042, 12814972, 3609112 Closed in the default model.

118. oxidation of acid metabolite of nifedipine in hepatocytes (MAR12794), EC 1.14.13.-, 1.14.14.1
   H+ + NADPH + O2 + acid metabolite of nifedipine => H2O + NADP+ + hydroxy metabolite of nifedipine  (endoplasmic reticulum)
   Genes: CYP3A5 or CYP3A4
   Evidence: PMID 3203042, 12814972, 3609112 Closed in the default model.

119. NFDOHitr (MAR12972)
   hydroxy metabolite of nifedipine [endoplasmic reticulum] => hydroxy metabolite of nifedipine [cytosol] Closed in the default model.

120. lactonization of hydroxy metabolite of nifedipine in hepatocytes (MAR12797)
   H+ + hydroxy metabolite of nifedipine => H2O + lactone form of nifedipine  (cytosol)
   Evidence: PMID 3203042, 12814972, 3609112 Closed in the default model.

121. exit of lactone form of nifedipine into portal vein (MAR12798)
   lactone form of nifedipine [cytosol] => lactone form of nifedipine [extracellular]
   Evidence: PMID 3203042 Closed in the default model.

122. exit of hydroxy metabolite of nifedipine into portal vein (MAR12800)
   hydroxy metabolite of nifedipine [cytosol] => hydroxy metabolite of nifedipine [extracellular]
   Evidence: PMID 3203042 Closed in the default model.

123. NFDACitr (MAR12999)
   acid metabolite of nifedipine [endoplasmic reticulum] => acid metabolite of nifedipine [cytosol] Closed in the default model.

124. exit of acid metabolite of nifedipine into portal vein (MAR12795)
   acid metabolite of nifedipine [cytosol] => acid metabolite of nifedipine [extracellular]
   Evidence: PMID 3203042 Closed in the default model.

125. efflux of pitavastatin-M3 into bile (MAR12816)
   ATP [cytosol] + H2O [cytosol] + pitavastatin-M3 [cytosol] => ADP [cytosol] + H+ [cytosol] + Pi [cytosol] + pitavastatin-M3 [extracellular]
   Genes: ABCG2 Closed in the default model.

126. efflux of rosuvastatin-5S-lactone into bile (MAR12831)
   ATP [cytosol] + H2O [cytosol] + rosuvastatin-5S-lactone [cytosol] => ADP [cytosol] + H+ [cytosol] + Pi [cytosol] + rosuvastatin-5S-lactone [extracellular]
   Genes: ABCG2 Closed in the default model.

127. conversion of lactone to open acid form of rosuvastatin (MAR12832), EC 3.1.1.81
   2 H2O + rosuvastatin-5S-lactone => 2 H+ + rosuvastatin  (cytosol)
   Genes: PON3
   Evidence: PMID 14693307, 11256847, 22108655, 11950779, 15801541 Closed in the default model.

128. efflux of rosuvastatin by BCRP from the enterocytes into lumen (MAR12828)
   ATP [cytosol] + H2O [cytosol] + rosuvastatin [cytosol] => ADP [cytosol] + H+ [cytosol] + Pi [cytosol] + rosuvastatin [extracellular]
   Genes: ABCG2 Closed in the default model.

129. uptake of rosuvastatin by enterocytes (MAR12835)
   HCO3- [cytosol] + rosuvastatin [extracellular] => HCO3- [extracellular] + rosuvastatin [cytosol]
   Genes: SLCO1A2 or SLCO2B1 Closed in the default model.

130. exit of rosuvastatin into hepatic vein (MAR12834)
   rosuvastatin [cytosol] => rosuvastatin [extracellular]
   Evidence: PMID 11256847, 14693307 Closed in the default model.

131. RSVitr (MAR13018)
   rosuvastatin [cytosol] => rosuvastatin [endoplasmic reticulum] Closed in the default model.

132. demethylation of rosuvastatin in hepatocytes (MAR12792), EC 1.14.13.-
   H+ + NADPH + O2 + 2 SAH + rosuvastatin => H2O2 + NADP+ + 2 SAM + N-desmethyl-rosuvastatin  (endoplasmic reticulum)
   Genes: CYP2C9 or CYP2C19
   Evidence: PMID 14693307, 11256847, 22108655 Closed in the default model.

133. glucuronidation of rosuvastatin in hepatocytes (MAR12829)
   2 UDP-glucuronate + rosuvastatin => 2 UDP + rosuvastatin-glucuronide  (endoplasmic reticulum)
   Evidence: PMID 14693307, 11256847, 22108655 Closed in the default model.

134. spontaneous conversion to rosuvastatin-5S-lactone in hepatocytes (MAR12830)
   rosuvastatin-glucuronide => 2 glucuronate + rosuvastatin-5S-lactone  (endoplasmic reticulum)
   Evidence: PMID 14693307, 11256847, 22108655, 11950779, 15801541 Closed in the default model.

135. beta-glucuronidase of rosuvastatin-glucuronide in hepatocytes (MAR12833)
   2 H2O + rosuvastatin-glucuronide => 2 glucuronate + 2 H+ + rosuvastatin  (endoplasmic reticulum)
   Evidence: PMID 14693307, 11256847, 22108655, 11950779, 15801541 Closed in the default model.

136. efflux of thiomethyl-sulphoxide-acetaminophen-glucuronide into hepatic vein (MAR12872)
   ATP [cytosol] + H2O [cytosol] + thiomethyl-sulphoxide-acetaminophen-glucuronide [cytosol] => ADP [cytosol] + H+ [cytosol] + Pi [cytosol] + thiomethyl-sulphoxide-acetaminophen-glucuronide [extracellular]
   Evidence: PMID 1026559, 11215692 Closed in the default model.

137. 3HPVSCOAitm (MAR12895)
   3'-S-hydroxy-pravastatin-CoA [mitochondria] <=> 3'-S-hydroxy-pravastatin-CoA [cytosol]

138. 3HPVSCOAitx (MAR12896)
   3'-S-hydroxy-pravastatin-CoA [cytosol] <=> 3'-S-hydroxy-pravastatin-CoA [peroxisome]

139. beta oxidation of 3-S-hydroxy-pravastatin-CoA to tetranor-CoA in hepatocytes, peroxisomes (MAR12372), EC 1.3.3.6, 4.2.1.17, 1.1.1.35, 2.3.1.16
   2 CoA + 2 H2O + 2 NAD+ + O2 + 3'-S-hydroxy-pravastatin-CoA => 2 acetyl-CoA + 2 H+ + 2 H2O2 + 2 NADH + 3'-S-hydroxy-pravastatin-tetranor-CoA  (peroxisome)
   Genes: ACAA1 or EHHADH or HSD17B4 or ACOX1
   Evidence: PMID 1680649

140. 3ISPVSitr (MAR12900)
   3-alpha-iso-pravastatin [endoplasmic reticulum] => 3-alpha-iso-pravastatin [cytosol] Closed in the default model.

141. efflux of 3-alpha-iso-pravastatin into bile (MAR12383)
   ATP [cytosol] + H2O [cytosol] + 3-alpha-iso-pravastatin [cytosol] => ADP [cytosol] + H+ [cytosol] + Pi [cytosol] + 3-alpha-iso-pravastatin [extracellular]
   Genes: ABCC2 or ABCB11 or ABCG2
   Evidence: PMID 16714062, 17177112 Closed in the default model.

142. uptake of 3-alpha-iso-pravastatin by hepatocytes (MAR12385)
   HCO3- [cytosol] + 3-alpha-iso-pravastatin [extracellular] => HCO3- [extracellular] + 3-alpha-iso-pravastatin [cytosol]
   Genes: SLCO1B1 or SLCO2B1
   Evidence: PMID 17177112 Closed in the default model.

143. 3-alpha-iso-pravastatin exit into portal blood (MAR12384)
   3-alpha-iso-pravastatin [cytosol] => 3-alpha-iso-pravastatin [extracellular]
   Evidence: PMID 11192473 Closed in the default model.

144. 3OHACMPitr (MAR12902)
   3-hydroxy-acetaminophen [cytosol] <=> 3-hydroxy-acetaminophen [endoplasmic reticulum]

145. 5OHFVSGLUitr (MAR12911)
   5-hydroxy-fluvastatin-glucuronide [cytosol] => 5-hydroxy-fluvastatin-glucuronide [endoplasmic reticulum] Closed in the default model.

146. 6CSMVitr (MAR12914)
   6'-beta-carboxy-simvastatin-lactone form [cytosol] => 6'-beta-carboxy-simvastatin-lactone form [endoplasmic reticulum] Closed in the default model.